# Pentose phosphate pathway - Sinorhizobium meliloti Rm41
KEGG pathway smi00030
Organism: Sinorhizobium meliloti Rm41 (Prokaryotes > Bacteria > Alphaproteobacteria > Sinorhizobium)
Genes are placed on KEGG's reference pathway by orthology. The organism may not use every step.
Class: Metabolism > Carbohydrate metabolism

The pentose phosphate pathway is a process of glucose turnover that produces NADPH as reducing equivalents and pentoses as essential parts of nucleotides. There are two different phases in the pathway. One is irreversible oxidative phase in which glucose-6P is converted to ribulose-5P by oxidative decarboxylation, and NADPH is generated. The other is reversible non-oxidative phase in which phosphorylated sugars are interconverted to generate xylulose-5P, ribulose-5P, and ribose-5P. Phosphoribosyl pyrophosphate (PRPP) formed from ribose-5P is an activated compound used in the biosynthesis of histidine and purine/pyrimidine nucleotides. This pathway map also shows the Entner-Doudoroff pathway where 6-P-gluconate is dehydrated and then cleaved into pyruvate and glyceraldehyde-3P.

Pentose phosphate pathway (Pentose phosphate cycle) (module M00004, complete in this genome)
(1) beta-D-Glucose 6-phosphate => D-Glucono-1,5-lactone 6-phosphate. beta-D-Glucose 6-phosphate + NADP+ <=> D-Glucono-1,5-lactone 6-phosphate + NADPH + H+ (R02736, EC 1.1.1.363, 1.1.1.49). Catalysed by glucose-6-phosphate 1-dehydrogenase: zwf (BN406_00319). Alternatively: beta-D-Glucose 6-phosphate + NAD+ <=> D-Glucono-1,5-lactone 6-phosphate + NADH + H+ (R10907, EC 1.1.1.363). Catalysed by glucose-6-phosphate 1-dehydrogenase: zwf.
(2) D-Glucono-1,5-lactone 6-phosphate => 6-Phospho-D-gluconate. D-Glucono-1,5-lactone 6-phosphate + H2O <=> 6-Phospho-D-gluconate (R02035, EC 3.1.1.31). Catalysed by 6-phosphogluconolactonase: pgl (BN406_00318).
(3) 6-Phospho-D-gluconate => D-Ribulose 5-phosphate. 6-Phospho-D-gluconate + NADP+ <=> D-Ribulose 5-phosphate + CO2 + NADPH + H+ (R01528, EC 1.1.1.44). Catalysed by 6-phosphogluconate dehydrogenase: yqjI (BN406_01660). Alternatively: 6-Phospho-D-gluconate + NAD+ <=> D-Ribulose 5-phosphate + CO2 + NADH + H+ (R10221, EC 1.1.1.343). Catalysed by 6-phosphogluconate dehydrogenase: yqjI.
(4) D-Ribulose 5-phosphate <=> D-Xylulose 5-phosphate (R01529, EC 5.1.3.1). Catalysed by ribulose-phosphate 3-epimerase: cbbE (BN406_01497), cbbE (BN406_06468).
(5) From the product of step 3: D-Ribulose 5-phosphate <=> D-Ribose 5-phosphate. D-Ribose 5-phosphate <=> D-Ribulose 5-phosphate (R01056, EC 5.3.1.6). Catalysed by ribose 5-phosphate isomerase A: rpiA (BN406_01590); ribose 5-phosphate isomerase B: BN406_06301.
(6) D-Ribose 5-phosphate + D-Xylulose 5-phosphate <=> Sedoheptulose 7-phosphate + D-Glyceraldehyde 3-phosphate. Sedoheptulose 7-phosphate + D-Glyceraldehyde 3-phosphate <=> D-Ribose 5-phosphate + D-Xylulose 5-phosphate (R01641, EC 2.2.1.1). Catalysed by transketolase: tkt2 (BN406_02419), cbbT (BN406_02620), BN406_04021, BN406_04022, cbbT (BN406_06463), BN406_06671, BN406_06672, cbbT (BN406_06679).
(7) Sedoheptulose 7-phosphate + D-Glyceraldehyde 3-phosphate <=> D-Erythrose 4-phosphate + D-Fructose 6-phosphate (R08575, EC 2.2.1.2). Catalysed by transaldolase: tal (BN406_02896), tal (BN406_06680).
(8) D-Erythrose 4-phosphate + D-Xylulose 5-phosphate <=> D-Fructose 6-phosphate + D-Glyceraldehyde 3-phosphate. D-Fructose 6-phosphate + D-Glyceraldehyde 3-phosphate <=> D-Erythrose 4-phosphate + D-Xylulose 5-phosphate (R01067, EC 2.2.1.1). Catalysed by transketolase: tkt2, cbbT, BN406_04021, BN406_04022, BN406_06671, BN406_06672.
(9) D-Fructose 6-phosphate <=> alpha-D-Glucose 6-phosphate. alpha-D-Glucose 6-phosphate <=> D-Fructose 6-phosphate (R13199, EC 5.3.1.9). Catalysed by glucose-6-phosphate isomerase: pgi (BN406_00131); glucose-6-phosphate isomerase, archaeal: pgiA1 (BN406_02402), pgiA2 (BN406_05522).
(10) alpha-D-Glucose 6-phosphate <=> beta-D-Glucose 6-phosphate (R02739, EC 5.3.1.9). Catalysed by glucose-6-phosphate isomerase: pgi; glucose-6-phosphate isomerase, archaeal: pgiA1, pgiA2.

Entner-Doudoroff pathway, glucose-6P => glyceraldehyde-3P + pyruvate (module M00008, complete in this genome)
(1) beta-D-Glucose 6-phosphate => D-Glucono-1,5-lactone 6-phosphate. Reaction R02736 (zwf), as in step 1 of module M00004.
(2) D-Glucono-1,5-lactone 6-phosphate => 6-Phospho-D-gluconate. Reaction R02035 (pgl), as in step 2 of module M00004.
(3) 6-Phospho-D-gluconate => 2-Dehydro-3-deoxy-6-phospho-D-gluconate. 6-Phospho-D-gluconate <=> 2-Dehydro-3-deoxy-6-phospho-D-gluconate + H2O (R02036, EC 4.2.1.12). Catalysed by phosphogluconate dehydratase: edd (BN406_00317).
(4) 2-Dehydro-3-deoxy-6-phospho-D-gluconate <=> D-Glyceraldehyde 3-phosphate + Pyruvate (R05605, EC 4.1.2.14). Catalysed by 2-dehydro-3-deoxyphosphogluconate aldolase / (4S)-4-hydroxy-2-oxoglutarate aldolase: eda1 (BN406_02403), eda (BN406_02740).

Further reactions
- D-Fructose 1,6-bisphosphate <=> D-Glyceraldehyde 3-phosphate. D-Fructose 1,6-bisphosphate <=> Glycerone phosphate + D-Glyceraldehyde 3-phosphate (R01068, EC 4.1.2.13). Catalysed by fructose-bisphosphate aldolase, class I: fbaB (BN406_02625), fda (BN406_06665); fructose-bisphosphate aldolase, class II: fba (BN406_05800), cbbA (BN406_06464).
- D-Ribose 5-phosphate <=> 5-Phospho-alpha-D-ribose 1-diphosphate. ATP + D-Ribose 5-phosphate <=> AMP + 5-Phospho-alpha-D-ribose 1-diphosphate (R01049, EC 2.7.6.1). Catalysed by ribose-phosphate pyrophosphokinase: prs (BN406_02198).
- 2-Dehydro-3-deoxy-D-gluconate => 2-Dehydro-3-deoxy-6-phospho-D-gluconate. ATP + 2-Dehydro-3-deoxy-D-gluconate <=> ADP + 2-Dehydro-3-deoxy-6-phospho-D-gluconate (R01541, EC 2.7.1.45). Catalysed by 2-dehydro-3-deoxygluconokinase: kdgK (BN406_02256).
- D-Xylulose 5-phosphate => D-Glyceraldehyde 3-phosphate. D-Xylulose 5-phosphate + Orthophosphate <=> Acetyl phosphate + D-Glyceraldehyde 3-phosphate + H2O (R01621, EC 4.1.2.9). Catalysed by xylulose-5-phosphate/fructose-6-phosphate phosphoketolase: BN406_03240, BN406_04099.
- D-Fructose 6-phosphate <=> D-Fructose 1,6-bisphosphate. Diphosphate + D-Fructose 6-phosphate <=> Orthophosphate + D-Fructose 1,6-bisphosphate (R00764, EC 2.7.1.90). Catalysed by diphosphate-dependent phosphofructokinase: pfk (BN406_02014).
- D-Fructose 1,6-bisphosphate => D-Fructose 6-phosphate. D-Fructose 1,6-bisphosphate + H2O <=> D-Fructose 6-phosphate + Orthophosphate (R00762, EC 3.1.3.11). Catalysed by fructose-1,6-bisphosphatase I: cbbF (BN406_06461).
- alpha-D-Glucose 6-phosphate <=> beta-D-Fructose 6-phosphate (R02740, EC 5.3.1.9). Catalysed by glucose-6-phosphate isomerase: pgi; glucose-6-phosphate isomerase, archaeal: pgiA1, pgiA2.
- D-Gluconic acid => 6-Phospho-D-gluconate. ATP + D-Gluconic acid <=> ADP + 6-Phospho-D-gluconate (R01737, EC 2.7.1.12). Catalysed by gluconokinase: idnK (BN406_03904), gntK (BN406_05953).
- D-Glycerate => 2-Phospho-D-glycerate. D-Glycerate + ATP <=> 2-Phospho-D-glycerate + ADP (R08572, EC 2.7.1.165). Catalysed by glycerate 2-kinase: ttuD (BN406_03090), ttuD (BN406_04503), ttuD (BN406_05314).
- D-Glucono-1,5-lactone => D-Gluconic acid. D-Glucono-1,5-lactone + H2O <=> D-Gluconic acid (R01519, EC 3.1.1.17). Catalysed by gluconolactonase: BN406_04976, BN406_06225.
- D-Ribose <=> D-Ribose 5-phosphate. ATP + D-Ribose <=> ADP + D-Ribose 5-phosphate (R01051, EC 2.7.1.15). Catalysed by ribokinase: rbsK (BN406_00050), BN406_06666.
- alpha-D-Ribose 1-phosphate <=> D-Ribose 5-phosphate (R01057, EC 5.4.2.2, 5.4.2.7). Catalysed by phosphoglucomutase: pgm (BN406_02703); phosphopentomutase: deoB (BN406_03267).
- 2-Deoxy-D-ribose 1-phosphate <=> 2-Deoxy-D-ribose 5-phosphate (R02749, EC 5.4.2.7). Catalysed by phosphopentomutase: deoB.
- 2-Deoxy-D-ribose 5-phosphate <=> D-Glyceraldehyde 3-phosphate. 2-Deoxy-D-ribose 5-phosphate <=> D-Glyceraldehyde 3-phosphate + Acetaldehyde (R01066, EC 4.1.2.4). Catalysed by deoxyribose-phosphate aldolase: deoC (BN406_02408), DERA (BN406_05854).
- Deoxyribose <=> 2-Deoxy-D-ribose 5-phosphate. 2-Deoxy-D-ribose 5-phosphate + ADP <=> Deoxyribose + ATP (R02750, EC 2.7.1.15). Catalysed by ribokinase: rbsK, BN406_06666.
- D-Glucose => D-Glucono-1,5-lactone. D-Glucose + Ubiquinone <=> D-Glucono-1,5-lactone + Ubiquinol (R06620, EC 1.1.5.2). Catalysed by quinoprotein glucose dehydrogenase: gdh (BN406_00638).
- D-Ribose 1,5-bisphosphate => 5-Phospho-alpha-D-ribose 1-diphosphate. D-Ribose 1,5-bisphosphate + ATP <=> 5-Phospho-alpha-D-ribose 1-diphosphate + ADP (R06836, EC 2.7.4.23). Catalysed by ribose 1,5-bisphosphokinase: BN406_05821.

Modules complete in this genome
- Glucuronate degradation, glucuronate => pyruvate + glyceraldehyde-3P (M00061)
- Pentose phosphate pathway (Pentose phosphate cycle) (M00004)
- PRPP biosynthesis, ribose-5P => PRPP (M00005)
- Pentose phosphate pathway, oxidative phase, glucose-6P => ribulose-5P (M00006)
- Pentose phosphate pathway, non-oxidative phase, fructose-6P => ribose-5P (M00007)
- Entner-Doudoroff pathway, glucose-6P => glyceraldehyde-3P + pyruvate (M00008)
